A KEGG organism pathway
Organism: Leclercia sp. W6 (Prokaryotes > Bacteria > Enterobacteria > Leclercia)
Genes are placed on KEGG's reference pathway by orthology. The organism may not use every step.

Reaction sequence 1
Step 1: Phosphatidate => CDP-diacylglycerol. CTP + Phosphatidate <=> Diphosphate + CDP-diacylglycerol (R01799, EC 2.7.7.41). Catalysed by phosphatidate cytidylyltransferase: DVA43_13620.
Step 2: CDP-diacylglycerol => Phosphatidylserine. CDP-diacylglycerol + L-Serine <=> CMP + Phosphatidylserine (R01800, EC 2.7.8.8). Catalysed by CDP-diacylglycerol---serine O-phosphatidyltransferase: DVA43_00225.
Step 3: Phosphatidylserine => Phosphatidylethanolamine. Phosphatidylserine <=> Phosphatidylethanolamine + CO2 (R02055, EC 4.1.1.65). Catalysed by phosphatidylserine decarboxylase: psd (DVA43_15755).

Further reactions
  1,2-Diacyl-sn-glycerol => Phosphatidate. ATP + 1,2-Diacyl-sn-glycerol <=> ADP + Phosphatidate (R02240, EC 2.7.1.107). Catalysed by diacylglycerol kinase (ATP): DVA43_16325.
  Phosphatidylcholine => 1-Acyl-sn-glycero-3-phosphocholine. Phosphatidylcholine + H2O <=> 1-Acyl-sn-glycero-3-phosphocholine + Fatty acid (R01315, EC 3.1.1.4). Catalysed by phospholipase A1/A2: DVA43_18950.
  Phosphatidylcholine => 2-Acyl-sn-glycero-3-phosphocholine. Phosphatidylcholine + H2O <=> 2-Acyl-sn-glycero-3-phosphocholine + Fatty acid (R01316, EC 3.1.1.32). Catalysed by phospholipase A1/A2: DVA43_18950.
  sn-Glycero-3-phosphocholine => sn-Glycerol 3-phosphate + Choline. sn-Glycero-3-phosphocholine + H2O <=> Choline + sn-Glycerol 3-phosphate (R01030, EC 3.1.4.46). Catalysed by glycerophosphoryl diester phosphodiesterase: DVA43_01870, DVA43_19545.
  sn-Glycerol 3-phosphate <=> Glycerone phosphate. sn-Glycerol 3-phosphate + NAD+ <=> Glycerone phosphate + NADH + H+ (R00842, EC 1.1.1.94). Catalysed by glycerol-3-phosphate dehydrogenase (NAD(P)+): DVA43_16960.
  1-Acyl-sn-glycerol 3-phosphate => Phosphatidate. Phosphatidate + CoA <=> 1-Acyl-sn-glycerol 3-phosphate + Acyl-CoA (R02241, EC 2.3.1.51). Catalysed by 1-acyl-sn-glycerol-3-phosphate acyltransferase: DVA43_22115.
  sn-Glycerol 3-phosphate <=> Glycerone phosphate. sn-Glycerol 3-phosphate + NADP+ <=> Glycerone phosphate + NADPH + H+ (R00844, EC 1.1.1.94). Catalysed by glycerol-3-phosphate dehydrogenase (NAD(P)+): DVA43_16960.
  sn-Glycerol 3-phosphate <=> Glycerone phosphate. sn-Glycerol 3-phosphate + FAD <=> Glycerone phosphate + FADH2 (R00848, EC 1.1.5.3). Catalysed by glycerol-3-phosphate dehydrogenase: DVA43_01860, DVA43_19640; glycerol-3-phosphate dehydrogenase subunit B: DVA43_01855; glycerol-3-phosphate dehydrogenase subunit C: glpC (DVA43_01850).
  sn-Glycerol 3-phosphate => 1-Acyl-sn-glycerol 3-phosphate. sn-Glycerol 3-phosphate + Acyl-CoA <=> 1-Acyl-sn-glycerol 3-phosphate + CoA (R00851, EC 2.3.1.15). Catalysed by glycerol-3-phosphate O-acyltransferase: DVA43_16330.
  sn-Glycerol 3-phosphate => 1-Acyl-sn-glycerol 3-phosphate. Acyl phosphate + sn-Glycerol 3-phosphate <=> 1-Acyl-sn-glycerol 3-phosphate + Orthophosphate (R12241, EC 2.3.1.275). Catalysed by acyl phosphate:glycerol-3-phosphate acyltransferase: plsY (DVA43_21955).
  Phosphatidylserine => 2-Acyl-sn-glycero-3-phosphoserine. Phosphatidylserine + H2O <=> 2-Acyl-sn-glycero-3-phosphoserine + Fatty acid (R04034, EC 3.1.1.32). Catalysed by phospholipase A1/A2: DVA43_18950.
  Phosphatidylethanolamine => 1-Acyl-sn-glycero-3-phosphoethanolamine. Phosphatidylethanolamine + H2O <=> 1-Acyl-sn-glycero-3-phosphoethanolamine + Fatty acid (R02053, EC 3.1.1.4). Catalysed by phospholipase A1/A2: DVA43_18950.
  sn-Glycero-3-phosphoethanolamine => Ethanolamine + sn-Glycerol 3-phosphate. sn-Glycero-3-phosphoethanolamine + H2O <=> Ethanolamine + sn-Glycerol 3-phosphate (R01470, EC 3.1.4.46). Catalysed by glycerophosphoryl diester phosphodiesterase: DVA43_01870, DVA43_19545.
  Phosphatidylethanolamine => 2-Acyl-sn-glycero-3-phosphoethanolamine. Phosphatidylethanolamine + H2O <=> 2-Acyl-sn-glycero-3-phosphoethanolamine + Fatty acid (R02054, EC 3.1.1.32). Catalysed by phospholipase A1/A2: DVA43_18950.
  2-Acyl-sn-glycero-3-phosphoethanolamine => Phosphatidylethanolamine. Acyl-[acyl-carrier protein] + 2-Acyl-sn-glycero-3-phosphoethanolamine <=> Acyl-carrier protein + Phosphatidylethanolamine (R04864, EC 2.3.1.40). Catalysed by acyl-[acyl-carrier-protein]-phospholipid O-acyltransferase / long-chain-fatty-acid--[acyl-carrier-protein] ligase: DVA43_22970.
  CDP-diacylglycerol => Phosphatidate. CDP-diacylglycerol + H2O <=> CMP + Phosphatidate (R01797, EC 3.6.1.26). Catalysed by CDP-diacylglycerol pyrophosphatase: DVA43_18465.
  CDP-diacylglycerol => Phosphatidylglycerophosphate. CDP-diacylglycerol + sn-Glycerol 3-phosphate <=> CMP + Phosphatidylglycerophosphate (R01801, EC 2.7.8.5). Catalysed by CDP-diacylglycerol---glycerol-3-phosphate 3-phosphatidyltransferase: DVA43_03300.
  Phosphatidylglycerophosphate => Phosphatidylglycerol. Phosphatidylglycerophosphate + H2O <=> Phosphatidylglycerol + Orthophosphate (R02029, EC 3.1.3.27). Catalysed by phosphatidylglycerophosphatase B: DVA43_04810; phosphatidylglycerophosphatase C: yfhb (DVA43_00365).
  Phosphatidylglycerol => Cardiolipin. 2 Phosphatidylglycerol <=> Cardiolipin + Glycerol (R07390, EC 2.7.8.-). Catalysed by cardiolipin synthase A/B: cls (DVA43_04640), DVA43_11000.
  Phosphatidylglycerol => Cardiolipin. Phosphatidylglycerol + Phosphatidylethanolamine <=> Cardiolipin + Ethanolamine (R11062, EC 2.7.8.-). Catalysed by cardiolipin synthase C: DVA43_09330.

Other genes on the map
  DVA43_18970: lysophospholipase L2 [K01048; EC 3.1.1.5]

Name of this pathway: Glycerophospholipid metabolism - Leclercia sp. W6
KEGG pathway ley00564
Class: Metabolism > Lipid metabolism

Modules complete in this genome
  Phosphatidylethanolamine (PE) biosynthesis, PA => PS => PE (M00093)
